One subsystem of SRR9220520.asm1 (Gibbons-Lab/2021_microbiome_course_data), a genome-scale metabolic model of an organism or community that the file does not name: 14 reactions and 11 genes.
The model file names no subsystems; reactions are grouped by the subsystem or pathway that their identifiers have in BiGG, VMH, KEGG or MetaCyc, so a group may be only a fragment of its pathway.

1. Allantoate amidinohydrolase  reversible, EC 3.5.3.4
   Allantoate + H2O <-> (-)-Ureidoglycolate + Urea  (cytosol)
   Rhea 11016, 11017; KEGG R02422; MetaNetX MNXR95767

2. Phosphoribosylpyrophosphate synthetase, EC 2.7.6.1
   ATP + Alpha-D-Ribose 5-phosphate <-> AMP + H+ + 5-Phospho-alpha-D-ribose 1-diphosphate  (cytosol)
   Genes: k141_14_475 or k141_18_31
   MetaNetX MNXR103215

3. ATP phosphoribosyltransferase, EC 2.4.2.17
   ATP + 5-Phospho-alpha-D-ribose 1-diphosphate -> Diphosphate + 1-(5-Phosphoribosyl)-ATP  (cytosol)
   Genes: k141_14_456
   Rhea 18473, 18474; KEGG R01071; MetaNetX MNXR96132

4. Phosphoribosyl-ATP pyrophosphatase, EC 3.6.1.31
   H2O + 1-(5-Phosphoribosyl)-ATP -> H+ + Diphosphate + 1-(5-Phosphoribosyl)-AMP  (cytosol)
   Genes: k141_14_457 or k141_14_463 or k141_8_162
   Rhea 22828, 22829; KEGG R04035; MetaNetX MNXR103155

5. Phosphoribosyl-AMP cyclohydrolase, EC 3.5.4.19
   H2O + 1-(5-Phosphoribosyl)-AMP -> 1-(5-Phosphoribosyl)-5-[(5-phosphoribosylamino)methylideneamino]imidazole-4-carboxamide  (cytosol)
   Genes: k141_14_463 or k141_8_162
   Rhea 20049, 20050; KEGG R04037; MetaNetX MNXR103154

6. 1-(5-phosphoribosyl)-5-[(5-phosphoribosylamino)methylideneamino)imidazole-4-carboxamide isomerase, EC 5.3.1.16
   1-(5-Phosphoribosyl)-5-[(5-phosphoribosylamino)methylideneamino]imidazole-4-carboxamide <-> 5-[(5-phospho-1-deoxyribulos-1-ylamino)methylideneamino]-1-(5-phosphoribosyl)imidazole-4-carboxamide  (cytosol)
   Genes: k141_8_157
   Rhea 15469, 15470; KEGG R04640; MetaNetX MNXR103169

7. Imidazole-glycerol-3-phosphate synthase, EC 2.4.2.-, 4.1.3.-
   L-Glutamine + 5-[(5-phospho-1-deoxyribulos-1-ylamino)methylideneamino]-1-(5-phosphoribosyl)imidazole-4-carboxamide -> 5-Amino-1-(5-Phospho-D-ribosyl)imidazole-4-carboxamide + D-erythro-1-(Imidazol-4-yl)glycerol 3-phosphate + L-Glutamate + H+  (cytosol)
   Genes: k141_14_464 or (k141_14_464 and k141_8_158)
   Rhea 24793, 24794; KEGG R04558; MetaNetX MNXR100811

8. Imidazoleglycerol-phosphate dehydratase, EC 4.2.1.19
   D-erythro-1-(Imidazol-4-yl)glycerol 3-phosphate -> H2O + 3-(Imidazol-4-yl)-2-oxopropyl phosphate  (cytosol)
   Genes: k141_8_160
   Rhea 11040, 11041; KEGG R03457; MetaNetX MNXR100813

9. Histidinol-phosphate transaminase, EC 2.6.1.9
   L-Glutamate + 3-(Imidazol-4-yl)-2-oxopropyl phosphate -> 2-Oxoglutarate + L-Histidinol phosphate  (cytosol)
   Genes: k141_8_161
   Rhea 23744, 23745; KEGG R03243; MetaNetX MNXR95852

10. Histidinol-phosphatase, EC 3.1.3.15
   H2O + L-Histidinol phosphate -> L-Histidinol + Phosphate  (cytosol)
   Genes: k141_8_160
   Rhea 14465, 14466; KEGG R03013; MetaNetX MNXR100642

11. Histidinol dehydrogenase, cytosol, EC 1.1.1.23
   H2O + L-Histidinol + 2 NAD+ -> 3 H+ + L-Histidine + 2 NADH  (cytosol)
   Genes: k141_8_162
   Rhea 20641, 20642; KEGG R01158; MetaNetX MNXR100587

12. Histidinol dehydrogenase, EC 1.1.1.23
   H2O + L-Histidinol + 2 NAD+ -> 3 H+ + L-Histidine + 2 NADH  (cytosol)
   Genes: k141_8_162
   Rhea 20641, 20642; KEGG R01158; MetaNetX MNXR100587

13. Histidinol dehydrogenase step (Histidinal forming)
   L-Histidinol + NAD+ <-> H+ + L-histidinal + NADH  (cytosol)
   Genes: k141_8_162

14. Histidinol dehydrogenase (histidine forming)
   H2O + L-histidinal + NAD+ -> 2 H+ + L-Histidine + NADH  (cytosol)
   Genes: k141_8_162

Subsystem: Histidine metabolism